iAK692_autotrophy.xml (MEWorkbench/biocomponents): Adenosylcobalamin biosynthesis I (early cobalt incorporation) -B12
Organism: an organism or community that the file does not name
14 reactions and 17 genes.

1. SP0517, EC 4.99.1.3
   precorrin-2 + Co2+ → 2 H+ + cobalt-precorrin-2  (cytosol)
   Genes: SPLC1_S208490

2. SP0518, EC 2.1.1.151
   cobalt-precorrin-2 + S-adenosyl-L-methionine → S-adenosyl-L-homocysteine + cobalt-precorrin-3 + H+  (cytosol)
   Genes: SPLC1_S550720

3. SP0519, EC 2.1.1.131
   cobalt-precorrin-3 + S-adenosyl-L-methionine + H+ → S-adenosyl-L-homocysteine + cobalt-precorrin-4  (cytosol)
   Genes: SPLC1_S550710

4. SP0520, EC 2.1.1.133
   cobalt-precorrin-4 + S-adenosyl-L-methionine → S-adenosyl-L-homocysteine + cobalt-precorrin-5A + H+  (cytosol)
   Genes: SPLC1_S520850

5. SP0521, EC 2.1.1.131
   cobalt-precorrin-5A + H2O → cobalt-precorrin-5B + acetaldehyde + 2 H+  (cytosol)
   Genes: SPLC1_S550710

6. SP0522, EC 2.1.1.-
   cobalt-precorrin-5B + S-adenosyl-L-methionine → S-adenosyl-L-homocysteine + cobalt-precorrin-6A  (cytosol)
   Genes: SPLC1_S207430 or SPLC1_S240370

7. SP0523, EC 1.3.1.54
   cobalt-precorrin-6A + H+ + NADPH → NADP+ + cobalt-precorrin-6B  (cytosol)
   Genes: SPLC1_S550760

8. SP0524, EC 2.1.1.132
   cobalt-precorrin-6B + S-adenosyl-L-methionine → S-adenosyl-L-homocysteine + cobalt-precorrin-7 + H+  (cytosol)
   Genes: SPLC1_S550750 or SPLC1_S201420 or SPLC1_S031330

9. SP0525, EC 2.1.1.132
   cobalt-precorrin-7 + S-adenosyl-L-methionine → S-adenosyl-L-homocysteine + cobalt-precorrin-8x + CO2  (cytosol)
   Genes: SPLC1_S550750 or SPLC1_S201420 or SPLC1_S031330

10. SP0526, EC 5.4.1.2
   cobalt-precorrin-8x → cobyrinate  (cytosol)
   Genes: SPLC1_S550730 or SPLC1_S081180

11. SP0527, EC 6.3.5.9
   cobyrinate + 2 H2O + 2 ATP + 2 L-glutamine → cob(II)yrinic acid a,c-diamide + 2 phosphate + 2 ADP + 2 L-glutamate + 5 H+  (cytosol)
   Genes: SPLC1_S171610 or SPLC1_S033730

12. SP0528, EC 1.16.8.1
   2 cob(II)yrinic acid a,c-diamide + FMNH2 → FMN + 2 cob(I)yrinic acid a,c-diamide + 3 H+  (cytosol)
   Genes: unknown gene

13. SP0529, EC 2.1.1.107
   cob(I)yrinic acid a,c-diamide + ATP → triphosphate + adenosyl-cobyrinate acid a,c-diamide + H+  (cytosol)
   Genes: SPLC1_S011380 or SPLC1_S270280

14. SP0530, EC 6.3.5.10
   adenosyl-cobyrinate acid a,c-diamide + 4 H2O + 4 ATP + 4 L-glutamine → adenosyl-cobyrate + 4 phosphate + 4 ADP + 4 L-glutamate + 8 H+  (cytosol)
   Genes: SPLC1_S080280